One subsystem of 2016_01_18_meoh_models (marichards/methanococcus), a genome-scale metabolic model of an organism or community that the file does not name: 3 reactions and 5 genes.

1. L-Glutamate:ammonia ligase (ADP-forming), EC 6.3.1.2
   ATP + NH3 + L-Glutamate → H+ + Phosphate + ADP + L-Glutamine  (cytosol)
   Genes: mmp1206

2. L-Glutamate:NADP+ oxidoreductase (transaminating), EC 1.4.1.13
   NADP + 2 L-Glutamate ⇌ H+ + NADPH + L-Glutamine + 2-Oxoglutarate  (cytosol)
   Genes: mmp0082 and mmp0081 and mmp0080

3. L-aspartate:L-glutamine amido-ligase (AMP-forming), EC 6.3.5.4
   H2O + ATP + L-Aspartate + L-Glutamine → PPi + L-Glutamate + AMP + L-Asparagine  (cytosol)
   Genes: mmp0918

Genes: mmp1206, mmp0082, mmp0081, mmp0080, mmp0918

Subsystem: Glutamine/Glutamate/Aspartate/Asparagine Biosynthesis